Prevotella corporis MJR7716 (ModelSEED/AGORA2_models): Transport, Outer Membrane Porin
Organism: Prevotella corporis
32 reactions.
The model file names no subsystems; reactions are grouped by the subsystem or pathway that their identifiers have in BiGG, VMH, KEGG or MetaCyc, so a group may be only a fragment of its pathway.

reaction | equation | compartment | EC | gene rule | PMID
ACtex: acetate diffusion extracellular to periplasm | Acetate [extracellular] ⇌ Acetate [periplasm] | several | - | - | -
CA2tex: calcium(2+) diffusion extracellular to periplasm | calcium(2+) [extracellular] ⇌ calcium(2+) [periplasm] | several | 3.6.3.8 | - | -
CD2tex: Cadmium diffusion extracellular to periplasm | Cadmium [extracellular] ⇌ Cadmium [periplasm] | several | - | - | -
CLtex: Chloride diffusion extracellular to periplasm | Chloride [extracellular] ⇌ Chloride [periplasm] | several | - | - | -
CO2tex: carbon dioxide diffusion extracellular to periplasm | CO2 [extracellular] ⇌ CO2 [periplasm] | several | - | - | -
COBALT2tex: Co2+ diffusion extracellular to periplasm | Co2+ [extracellular] ⇌ Co2+ [periplasm] | several | - | - | -
CU2tex: Cu2+ diffusion extracellular to periplasm | Cu2+ [extracellular] ⇌ Cu2+ [periplasm] | several | - | - | -
CYTDtex: Cytidine diffusion extracellular to periplasm | Cytidine [extracellular] ⇌ Cytidine [periplasm] | several | - | - | -
DGSNtex: Deoxyguanosine diffusion extracellular to periplasm | Deoxyguanosine [extracellular] ⇌ Deoxyguanosine [periplasm] | several | - | - | -
FE2tex: Fe2+ diffusion extracellular to periplasm | Fe2+ [extracellular] ⇌ Fe2+ [periplasm] | several | - | - | -
FE3tex: Fe3+ diffusion extracellular to periplasm | Fe3+ [extracellular] ⇌ Fe3+ [periplasm] | several | - | - | -
FORtex: Formate diffusion extracellular to periplasm | Formate [extracellular] ⇌ Formate [periplasm] | several | - | - | -
FUMtex: Fumarate diffusion extracellular to periplasm | Fumarate [extracellular] ⇌ Fumarate [periplasm] | several | - | - | -
GLYCtex: Glycerol diffusion extracellular to periplasm | Glycerol [extracellular] ⇌ Glycerol [periplasm] | several | - | - | -
GSNtex: Guanosine diffusion extracellular to periplasm | Guanosine [extracellular] ⇌ Guanosine [periplasm] | several | - | - | -
GTHOXtex: Oxidized glutathione diffusion extracellular to periplasm | Oxidized glutathione [extracellular] ⇌ Oxidized glutathione [periplasm] | several | - | - | -
H2Otex: Water diffusion extracellular to periplasm | H2O [extracellular] ⇌ H2O [periplasm] | several | - | - | -
HG2tex: Hg2+ diffusion extracellular to periplasm | Hg2+ [extracellular] ⇌ Hg2+ [periplasm] | several | - | - | -
Htex: proton diffusion extracellular to periplasm | H+ [extracellular] ⇌ H+ [periplasm] | several | - | - | -
Ktex: potassium diffusion extracellular to periplasm | potassium [extracellular] ⇌ potassium [periplasm] | several | - | - | -
MANtex: D-Mannose diffusion extracellular to periplasm | D-Mannose [extracellular] ⇌ D-Mannose [periplasm] | several | - | - | -
MG2tex: magnesium diffusion extracellular to periplasm | magnesium [extracellular] ⇌ magnesium [periplasm] | several | - | - | -
NH4tex: Ammonium diffusion extracellular to periplasm | Ammonium [extracellular] ⇌ Ammonium [periplasm] | several | - | - | -
O2tex: O2 diffusion extracellular to periplasm | O2 [extracellular] ⇌ O2 [periplasm] | several | - | - | -
PItex: hydrogenphosphate diffusion extracellular to periplasm | phosphate [extracellular] ⇌ phosphate [periplasm] | several | - | - | -
PTRCtex: Putrescine diffusion extracellular to periplasm | Putrescine [extracellular] ⇌ Putrescine [periplasm] | several | - | - | -
SO4tex: sulfate diffusion extracellular to periplasm | sulfate [extracellular] ⇌ sulfate [periplasm] | several | - | - | -
SPMDtex: Spermidine diffusion extracellular to periplasm | Spermidine [extracellular] ⇌ Spermidine [periplasm] | several | - | - | -
SUCCtex: Succinate diffusion extracellular to periplasm | Succinate [extracellular] ⇌ Succinate [periplasm] | several | - | - | -
URAtex: uracil diffusion extracellular to periplasm | uracil [extracellular] ⇌ uracil [periplasm] | several | - | - | -
UREAtex: Urea diffusion extracellular to periplasm | Urea [extracellular] ⇌ Urea [periplasm] | several | - | - | -
XANtex: Xanthine diffusion extracellular to periplasm | Xanthine [extracellular] ⇌ Xanthine [periplasm] | several | - | - | -